Bacteroides_massiliensis_B846dnLKV334 (opencobra/cobratoolbox): Nucleotide sugar metabolism
Organism: Phocaeicola massiliensis
3 reactions and 6 genes.

1. glucose-1-phosphate thymidylyltransferase (G1PTT), EC 2.7.7.24
   proton + dTTP + D-Glucose 1-phosphate -> Diphosphate + dTDP-glucose(2-)  (cytosol)
   Genes: g.29559.CDS.800

2. dTDPglucose 4,6-dehydratase (TDPGDH), EC 4.2.1.46
   dTDP-glucose(2-) -> Water + dTDP-4-dehydro-6-deoxy-alpha-D-glucose(2-)  (cytosol)
   Genes: g.29559.CDS.1823 or g.29559.CDS.58 or g.29559.CDS.3665 or g.29559.CDS.571

3. dTDP-4-dehydrorhamnose 3,5-epimerase (TDPDRE), EC 5.1.3.13
   dTDP-4-dehydro-6-deoxy-alpha-D-glucose(2-) -> dTDP-4-dehydro-6-deoxy-L-mannose(2-)  (cytosol)
   Genes: g.29559.CDS.677